One subsystem of AGORA2 Escherichia coli EPEC C342 62, a genome-scale metabolic model of Escherichia coli EPEC C342 62, version 2.01: 21 reactions and 20 genes.

reaction | equation | compartment | EC | gene rule | PMID
acetyl-CoA C-acyltransferase (butanoyl-CoA) (r) | Acetyl-CoA + Butanoyl-CoA <-> 3-Oxohexanoyl-CoA + CoA | cytosol | 2.3.1.16 | (BE74_RS02455 or BE74_RS10610 or WP_000531954.1 or WP_000438743.1) or (BE74_RS02455 or WP_000656022.1 or BE74_RS10610 or BE74_RS07475) | -
acetyl-CoA C-acyltransferase (hexanoyl-CoA) (r) | Acetyl-CoA + Hexanoyl-CoA (n-C6:0CoA) <-> 3-Oxooctanoyl-CoA + CoA | cytosol | 2.3.1.16 | WP_000531954.1 or WP_000438743.1 or BE74_RS10610 or BE74_RS02455 | -
acetyl-CoA C-acyltransferase (octanoyl-CoA) (r) | Acetyl-CoA + Octanoyl-CoA (n-C8:0CoA) <-> 3-Oxodecanoyl-CoA + CoA | cytosol | 2.3.1.16 | BE74_RS10610 or WP_000531954.1 or WP_000438743.1 or BE74_RS02455 | -
acetyl-CoA C-acyltransferase (decanoyl-CoA) (r) | Acetyl-CoA + Decanoyl-CoA (n-C10:0CoA) <-> 3-Oxododecanoyl-CoA + CoA | cytosol | 2.3.1.16 | BE74_RS02455 or WP_000438743.1 or WP_000531954.1 or BE74_RS10610 | -
acetyl-CoA C-acyltransferase (dodecanoyl-CoA) (r) | Acetyl-CoA + Dodecanoyl-CoA (n-C12:0CoA) <-> 3-Oxotetradecanoyl-CoA + CoA | cytosol | 2.3.1.16 | WP_000438743.1 or WP_000531954.1 or BE74_RS10610 or BE74_RS02455 | -
acetyl-CoA C-acyltransferase (tetradecanoyl-CoA) (r) | Acetyl-CoA + Tetradecanoyl-CoA (n-C14:0CoA) <-> 3-oxopalmitoyl-CoA(4-) + CoA | cytosol | 2.3.1.16 | BE74_RS02455 or WP_000438743.1 or WP_000531954.1 or BE74_RS10610 | -
O-Acylcarnitine acylhydrolase | H2O + O-Acylcarnitine <-> R total + L-Carnitine + H+ | cytosol | - | BE74_RS18900 or WP_000815418.1 | -
crotonobetainyl-CoA: carnitine CoA transferase | L-Carnitine + crotonobetainyl-CoA <-> L-Carnitinyl-CoA + crotonobetaine | cytosol | 2.8.3.21 | BE74_RS22475 | -
Butyrobetainyl-CoA conversion to crotonobetainyl-CoA | gamma-butyrobetainyl-CoA + NAD+ <-> crotonobetainyl-CoA + H+ + NADH | cytosol | - | - | -
Acylcoa Hydrolase, Cis, Cis-11, 14-Eicosadienoyl Coenzyme A | cis,cis-11,14-eicosadienoyl-CoA + H2O -> CoA + Cis,Cis-11,14-Eicosadienoic Acid + H+ | cytosol | - | BE74_RS11540 or BE74_RS20975 | -
(13Z,16Z)-Docosadi-13,16-enoyl-CoA hydrolase | (13Z,16Z)-Docosadi-13,16-enoyl-CoA + H2O <-> CoA + 13,16-Docosadienoic acid + 2 H+ | cytosol | - | BE74_RS11540 or BE74_RS20975 | -
fatty-acyl-ACP hydrolase | H2O + Octanoyl-ACP (n-C8:0ACP) -> acyl carrier protein + H+ + octanoate (n-C8:0) | cytosol | 3.1.2.21 | BE74_RS20975 or BE74_RS11540 | -
Acetyl Coenzyme A Acp Transacylase | acyl carrier protein + Acetyl-CoA <-> Acetyl-ACP + CoA | cytosol | 2.3.1.38 | BE74_RS16655 and BE74_RS16635 | -
fatty-acyl-ACP hydrolase | Decanoyl-ACP (n-C10:0ACP) + H2O <-> acyl carrier protein + caprate + H+ | cytosol | - | BE74_RS20975 or BE74_RS11540 | -
Malonyl Coenzyme A-Acp Transacylase | acyl carrier protein + Malonyl-CoA <-> CoA + Malonyl-[acyl-carrier protein] | cytosol | 2.3.1.85 | BE74_RS16650 | -
(3S)-3-Hydroxyacyl-CoA:NAD+ oxidoreductase | (S)-3-Hydroxyacyl-CoA + NAD+ <-> 3-Oxoacyl-CoA + H+ + NADH | cytosol | - | BE74_RS10615 or BE74_RS02450 | -
Palmitoyl Coenzyme A Hydrolase | clupanodonyl CoA + H2O -> clupanodonic acid + CoA + H+ | cytosol | 3.1.2.2 | BE74_RS11540 or BE74_RS20975 | -
Palmitoyl Coenzyme A Hydrolase | 11Z,14Z,17Z-Eicosatrienoyl Coenzyme A + H2O -> 11,14,17-Eicosatrienoic acid + CoA + H+ | cytosol | 3.1.2.2 | BE74_RS20975 or BE74_RS11540 | -
Palmitoyl Coenzyme A Hydrolase | adrenyl coenzyme A + H2O -> adrenic acid + CoA + H+ | cytosol | 3.1.2.2 | BE74_RS20975 or BE74_RS11540 | -
Palmitoyl-CoA:retinol O-acyltransferase | O2 + Palmitoyl-CoA (n-C16:0CoA) + All-trans-Retinol -> Retinyl Palmitate + CoA + H2O | cytosol | - | BE74_RS10905 or WP_000582985.1 or WP_000086722.1 | -
(5-Glutamyl)-Peptide:Amino-Acid 5-Glutamyltransferase Arachidonic Acid Metabolism | H2O + leukotriene C4(2-) <-> L-glutamate + Leukotriene D4 | cytosol | 3.4.19.14 | WP_000513775.1 | -

Subsystem: Fatty acid oxidation